A KEGG organism pathway
Organism: Rhodopseudomonas palustris CGA009 (Prokaryotes > Bacteria > Alphaproteobacteria > Rhodopseudomonas)
The steps and any description are KEGG's general ones. This genome's genes are matched to them by orthology.

Reactions
* 6-Deoxy-6-sulfo-D-fructose => 6-Deoxy-6-sulfo-D-fructose 1-phosphate. ATP + 6-Deoxy-6-sulfo-D-fructose <=> ADP + 6-Deoxy-6-sulfo-D-fructose 1-phosphate (R10970, EC 2.7.1.184). Catalysed by sulfofructose kinase: TX73_003165.
* (2R)-3-Sulfolactate <=> 3-Sulfopyruvate. (2R)-3-Sulfolactate + NAD+ <=> 3-Sulfopyruvate + NADH + H+ (R07136, EC 1.1.1.37). Catalysed by malate dehydrogenase: mdh (TX73_000995).

Name of this pathway: Sulfoquinovose metabolism - Rhodopseudomonas palustris CGA009
KEGG pathway rpa00566
